A KEGG organism pathway
Organism: Corynebacterium marinum (Prokaryotes > Bacteria > Actinomycetota > Corynebacterium) (part 4 of 6)
The steps and any description are KEGG's general ones. This genome's genes are matched to them by orthology.

Reaction sequence 56 (genes listed for only part of it)
Step 2: (8S)-3',8-Cyclo-7,8-dihydroguanosine 5'-triphosphate <=> Precursor Z. (8S)-3',8-Cyclo-7,8-dihydroguanosine 5'-triphosphate + H2O <=> Precursor Z + Diphosphate (R11372, EC 4.6.1.17). Catalysed by cyclic pyranopterin monophosphate synthase: moaC (B840_05015).
Step 3: Precursor Z <=> Molybdopterin. Precursor Z + 2 Thiocarboxy-[sulfur-carrier protein] <=> Molybdopterin + 2 Sulfur-carrier protein (R09395, EC 2.8.1.12). Catalysed by molybdopterin synthase catalytic subunit: B840_00855.
Step 4: Molybdopterin <=> Adenylated molybdopterin. Reaction R09726. No gene is listed for this step.
Step 5: Adenylated molybdopterin <=> Molybdoenzyme molybdenum cofactor. Adenylated molybdopterin + Molybdate <=> Molybdoenzyme molybdenum cofactor + AMP + H2O (R09735, EC 2.10.1.1). Catalysed by molybdopterin molybdotransferase: B840_00865, moeA1 (B840_03460), moeA2 (B840_05020).

Reaction sequence 57 (genes listed for only part of it)
Step 1: AMP <=> IMP. Reaction R00181. No gene is listed for this step.
Step 2: IMP <=> Inosine. IMP + H2O <=> Inosine + Orthophosphate (R01126, EC 3.1.3.5). Catalysed by 5'-nucleotidase: B840_06925; 5'-nucleotidase: B840_08835.
Step 3: From the substrate of step 1: AMP <=> Adenosine. AMP + H2O <=> Adenosine + Orthophosphate (R00183, EC 3.1.3.5). Catalysed by 5'-nucleotidase: B840_06925; 5'-nucleotidase: B840_08835.
Step 4: Adenosine <=> Inosine. Adenosine + H2O <=> Inosine + Ammonia (R01560, EC 3.5.4.4). Catalysed by adenosine deaminase: add (B840_02475); purine-nucleoside/S-methyl-5'-thioadenosine phosphorylase / adenosine deaminase: B840_08325.
Step 5: Inosine <=> Hypoxanthine. Inosine + Orthophosphate <=> Hypoxanthine + alpha-D-Ribose 1-phosphate (R01863, EC 2.4.2.1). Catalysed by purine-nucleoside phosphorylase: deoD (B840_07915); purine-nucleoside/S-methyl-5'-thioadenosine phosphorylase / adenosine deaminase: B840_08325.
Step 6: Hypoxanthine <=> Xanthine. Reaction R01768 or R01769. No gene is listed for this step.
Step 7: Xanthine <=> Urate. Reaction R02103 or R02107. No gene is listed for this step.

Reaction sequence 58
Step 1: Chorismate <=> Prephenate (R01715, EC 5.4.99.5). Catalysed by chorismate mutase: B840_03315.
Step 2: Prephenate <=> Phenylpyruvate. Prephenate <=> Phenylpyruvate + H2O + CO2 (R01373, EC 4.2.1.51). Catalysed by prephenate dehydratase: pheA (B840_11750).
Step 3: Phenylpyruvate <=> L-Phenylalanine. L-Phenylalanine + 2-Oxoglutarate <=> Phenylpyruvate + L-Glutamate (R00694, EC 2.6.1.9). Catalysed by histidinol-phosphate aminotransferase: pat, hisC.

Reaction sequence 59
Step 1: Chorismate <=> Prephenate. Reaction R01715 (B840_03315), as in step 1 of reaction sequence 58.
Step 2: Prephenate <=> 3-(4-Hydroxyphenyl)pyruvate. Prephenate + NAD+ <=> 3-(4-Hydroxyphenyl)pyruvate + CO2 + NADH + H+ (R01728, EC 1.3.1.12). Catalysed by prephenate dehydrogenase: B840_00910.
Step 3: 3-(4-Hydroxyphenyl)pyruvate <=> L-Tyrosine. L-Tyrosine + 2-Oxoglutarate <=> 3-(4-Hydroxyphenyl)pyruvate + L-Glutamate (R00734, EC 2.6.1.9). Catalysed by histidinol-phosphate aminotransferase: pat, hisC.

Reaction sequence 60 (genes listed for only part of it)
Step 1: L-Glutamate <=> 4-Aminobutanoate. Reaction R00261. No gene is listed for this step.
Step 2: 4-Aminobutanoate <=> Succinate semialdehyde. 4-Aminobutanoate + 2-Oxoglutarate <=> Succinate semialdehyde + L-Glutamate (R01648, EC 2.6.1.19). Catalysed by 4-aminobutyrate aminotransferase / (S)-3-amino-2-methylpropionate transaminase / 5-aminovalerate transaminase: gabT (B840_03585).
Step 3: Succinate semialdehyde <=> Succinate. Succinate semialdehyde + NAD+ + H2O <=> Succinate + NADH + H+ (R00713, EC 1.2.1.16). Catalysed by succinate-semialdehyde dehydrogenase / glutarate-semialdehyde dehydrogenase: gabD1 (B840_00430), gabD2 (B840_03310), gabD3 (B840_03580). Alternatively: Succinate semialdehyde + NADP+ + H2O <=> Succinate + NADPH + H+ (R00714, EC 1.2.1.16, 1.2.1.79). Catalysed by succinate-semialdehyde dehydrogenase / glutarate-semialdehyde dehydrogenase: gabD1, gabD2, gabD3.

Reaction sequence 61 (genes listed for only part of it)
Step 1: D-Glucuronate <=> D-Fructuronate (R01482, EC 5.3.1.12). Catalysed by glucuronate isomerase: uxaC (B840_10105).
Step 2: D-Fructuronate <=> D-Mannonate. D-Mannonate + NAD+ <=> D-Fructuronate + NADH + H+ (R02454, EC 1.1.1.57). Catalysed by fructuronate reductase: B840_10110.
Step 3: D-Mannonate <=> 2-Dehydro-3-deoxy-D-gluconate. D-Mannonate <=> 2-Dehydro-3-deoxy-D-gluconate + H2O (R05606, EC 4.2.1.8). Catalysed by mannonate dehydratase: rspA (B840_10125).
Step 4: 2-Dehydro-3-deoxy-D-gluconate <=> 2-Dehydro-3-deoxy-6-phospho-D-gluconate. Reaction R01541. No gene is listed for this step.
Step 5: 2-Dehydro-3-deoxy-6-phospho-D-gluconate <=> Pyruvate + D-Glyceraldehyde 3-phosphate. Reaction R05605. No gene is listed for this step.

Reaction sequence 62 (genes listed for only part of it)
Step 1: Sulfate <=> Adenylyl sulfate. ATP + Sulfate <=> Diphosphate + Adenylyl sulfate (R00529, EC 2.7.7.4). Catalysed by sulfate adenylyltransferase subunit 1: cysNC (B840_11405); sulfate adenylyltransferase subunit 2: mmcV (B840_11410).
Step 2: Adenylyl sulfate <=> 3'-Phosphoadenylyl sulfate. Reaction R00509. No gene is listed for this step.
Step 3: 3'-Phosphoadenylyl sulfate <=> Sulfite. Thioredoxin + 3'-Phosphoadenylyl sulfate <=> Thioredoxin disulfide + Sulfite + Adenosine 3',5'-bisphosphate (R02021, EC 1.8.4.8). Catalysed by phosphoadenosine phosphosulfate reductase: cysH (B840_11415).
Step 4: Sulfite <=> Hydrogen sulfide. Hydrogen sulfide + 6 Oxidized ferredoxin + 3 H2O <=> Sulfite + 6 Reduced ferredoxin + 6 H+ (R00859, EC 1.8.7.1). Catalysed by sulfite reductase (ferredoxin): sir2 (B840_11425).

Reaction sequence 63 (genes listed for only part of it)
Step 1: Nitrate <=> Nitrite. Nitrite + Acceptor + H2O <=> Nitrate + Reduced acceptor (R00798, EC 1.7.99.-). Catalysed by nitrate reductase / nitrite oxidoreductase, alpha subunit: narG (B840_04970); nitrate reductase / nitrite oxidoreductase, beta subunit: narH (B840_04965); nitrate reductase gamma subunit: B840_04955.
Step 2: Nitrite <=> Nitric oxide. Nitric oxide + H2O + Ferricytochrome c <=> Nitrite + Ferrocytochrome c + H+ (R00783, EC 1.7.2.1). Catalysed by nitrite reductase (NO-forming): B840_05005. Alternatively: Nitric oxide + H2O + Oxidized azurin <=> Nitrite + Reduced azurin + H+ (R00785, EC 1.7.2.1). Catalysed by nitrite reductase (NO-forming): B840_05005.
Step 3: Nitric oxide <=> Nitrous oxide. Reaction R00294. No gene is listed for this step.
Step 4: Nitrous oxide <=> Nitrogen. Reaction R02804. No gene is listed for this step.

Reaction sequence 64 (genes listed for only part of it)
Step 1: Pyruvate <=> (R)-2-Methylmalate. Reaction R07399. No gene is listed for this step.
Step 2: (R)-2-Methylmalate <=> 2-Methylmaleate. (R)-2-Methylmalate <=> 2-Methylmaleate + H2O (R03896, EC 4.2.1.35). Catalysed by 3-isopropylmalate/(R)-2-methylmalate dehydratase large subunit: leuC; 3-isopropylmalate/(R)-2-methylmalate dehydratase small subunit: leuD.
Step 3: 2-Methylmaleate <=> D-erythro-3-Methylmalate. 2-Methylmaleate + H2O <=> D-erythro-3-Methylmalate (R03898, EC 4.2.1.35). Catalysed by 3-isopropylmalate/(R)-2-methylmalate dehydratase large subunit: leuC; 3-isopropylmalate/(R)-2-methylmalate dehydratase small subunit: leuD.
Step 4: D-erythro-3-Methylmalate <=> 2-Oxobutanoate. 2-Oxobutanoate + CO2 + NADH + H+ <=> D-erythro-3-Methylmalate + NAD+ (R00994, EC 1.1.1.85). Catalysed by 3-isopropylmalate dehydrogenase: leuB.

Reaction sequence 65 (genes listed for only part of it)
Step 1: Betaine <=> N,N-Dimethylglycine. Reaction R13016. No gene is listed for this step.
Step 2: N,N-Dimethylglycine <=> Sarcosine. Reaction R01564 or R01565 or R13028. No gene is listed for this step.
Step 3: Sarcosine <=> Glycine. Sarcosine + H2O + Oxygen <=> Glycine + Formaldehyde + Hydrogen peroxide (R00610, EC 1.5.3.1). Catalysed by sarcosine oxidase: B840_09945.
Step 4: Glycine <=> L-Serine. Reaction R00945 (glyA), as in step 1 of reaction sequence 31.
Step 5: L-Serine <=> Pyruvate. L-Serine <=> Pyruvate + Ammonia (R00220, EC 4.3.1.17, 4.3.1.19). Catalysed by L-serine dehydratase: sdaA (B840_06880); threonine dehydratase: ilvA (B840_08200).

Reaction sequence 66 (genes listed for only part of it)
Step 1: GMP <=> Guanosine. GMP + H2O <=> Guanosine + Orthophosphate (R01227, EC 3.1.3.5). Catalysed by 5'-nucleotidase: B840_06925; 5'-nucleotidase: B840_08835.
Step 2: Guanosine <=> Guanine. Guanosine + Orthophosphate <=> Guanine + alpha-D-Ribose 1-phosphate (R02147, EC 2.4.2.1). Catalysed by purine-nucleoside phosphorylase: deoD; purine-nucleoside/S-methyl-5'-thioadenosine phosphorylase / adenosine deaminase: B840_08325.
Step 3: Guanine <=> Xanthine. Guanine + H2O <=> Xanthine + Ammonia (R01676, EC 3.5.4.3). Catalysed by guanine deaminase: B840_05450.
Step 4: Xanthine <=> Urate. Reaction R02103 or R02107. No gene is listed for this step.

Reaction sequence 67 (genes listed for only part of it)
Step 1: 5-(2-Hydroxyethyl)-4-methylthiazole <=> 4-Methyl-5-(2-phosphooxyethyl)thiazole. Reaction R04448. No gene is listed for this step.
Step 2: New starting compound: 4-Amino-5-hydroxymethyl-2-methylpyrimidine <=> 4-Amino-2-methyl-5-(phosphooxymethyl)pyrimidine. ATP + 4-Amino-5-hydroxymethyl-2-methylpyrimidine <=> ADP + 4-Amino-2-methyl-5-(phosphooxymethyl)pyrimidine (R03471, EC 2.7.1.49). Catalysed by hydroxymethylpyrimidine/phosphomethylpyrimidine kinase: B840_06120.
Step 3: 4-Amino-2-methyl-5-(phosphooxymethyl)pyrimidine <=> 4-Amino-5-hydroxymethyl-2-methylpyrimidine diphosphate. Reaction R04509 (B840_06120), as in step 7 of reaction sequence 54.
Step 4: 4-Amino-5-hydroxymethyl-2-methylpyrimidine diphosphate + 4-Methyl-5-(2-phosphooxyethyl)thiazole <=> Thiamin monophosphate. 4-Amino-5-hydroxymethyl-2-methylpyrimidine diphosphate + 4-Methyl-5-(2-phosphooxyethyl)thiazole <=> Diphosphate + Thiamin monophosphate (R03223, EC 2.5.1.3). Catalysed by thiamine-phosphate pyrophosphorylase: thiE.

Reaction sequence 68 (genes listed for only part of it)
Step 1: Triacylglycerol <=> 1,2-Diacyl-sn-glycerol. Triacylglycerol + H2O <=> 1,2-Diacyl-sn-glycerol + Fatty acid (R02250, EC 3.1.1.3). Catalysed by triacylglycerol lipase: B840_00455.
Step 2: 1,2-Diacyl-sn-glycerol <=> 1-Acylglycerol. 1,2-Diacyl-sn-glycerol + H2O <=> 1-Acylglycerol + Fatty acid (R02687, EC 3.1.1.3). Catalysed by triacylglycerol lipase: B840_00455.
Step 3: 1-Acylglycerol <=> Glycerol. Reaction R01351. No gene is listed for this step.

Reaction sequence 69
Step 1: Starch <=> D-Glucose 1-phosphate. Starch + Orthophosphate <=> Amylose + D-Glucose 1-phosphate (R02111, EC 2.4.1.1). Catalysed by glycogen phosphorylase: B840_08040; 4-alpha-glucanotransferase: malQ (B840_09190).
Step 2: D-Glucose 1-phosphate <=> D-Glucose 6-phosphate (R08639, EC 5.4.2.2). Catalysed by phosphoglucomutase: pgm.

Reaction sequence 70 (genes listed for only part of it)
Step 1: UDP-N-acetyl-alpha-D-glucosamine <=> UDP-N-acetyl-2-amino-2-deoxy-D-glucuronate. UDP-N-acetyl-alpha-D-glucosamine + 2 NAD+ + H2O <=> UDP-N-acetyl-2-amino-2-deoxy-D-glucuronate + 2 NADH + 2 H+ (R00421, EC 1.1.1.136). Catalysed by UDP-N-acetyl-D-glucosamine/UDP-N-acetyl-D-galactosamine dehydrogenase: vipA (B840_08925).
Step 2: UDP-N-acetyl-2-amino-2-deoxy-D-glucuronate <=> UDP-N-acetyl-D-galactosaminuronic acid. Reaction R08706. No gene is listed for this step.
Step 3: From the substrate of step 1: UDP-N-acetyl-alpha-D-glucosamine <=> UDP-N-acetyl-D-galactosamine. Reaction R00418. No gene is listed for this step.
Step 4: UDP-N-acetyl-D-galactosamine <=> UDP-N-acetyl-D-galactosaminuronic acid. UDP-N-acetyl-D-galactosamine + 2 NAD+ + H2O <=> UDP-N-acetyl-D-galactosaminuronic acid + 2 NADH + 2 H+ (R06894, EC 1.1.1.-). Catalysed by UDP-N-acetyl-D-glucosamine/UDP-N-acetyl-D-galactosamine dehydrogenase: vipA.

Further reactions
* trans-Hexadec-2-enoyl-CoA <=> (S)-3-Hydroxyhexadecanoyl-CoA. (S)-3-Hydroxyhexadecanoyl-CoA <=> trans-Hexadec-2-enoyl-CoA + H2O (R04738, EC 4.2.1.17). Catalysed by enoyl-CoA hydratase: echA8.
* trans-Tetradec-2-enoyl-CoA <=> (S)-3-Hydroxytetradecanoyl-CoA. (S)-3-Hydroxytetradecanoyl-CoA <=> trans-Tetradec-2-enoyl-CoA + H2O (R04740, EC 4.2.1.17). Catalysed by enoyl-CoA hydratase: echA8.
* 2-trans-Dodecenoyl-CoA <=> (S)-3-Hydroxydodecanoyl-CoA. (S)-3-Hydroxydodecanoyl-CoA <=> 2-trans-Dodecenoyl-CoA + H2O (R04170, EC 4.2.1.17). Catalysed by enoyl-CoA hydratase: echA8.
* trans-Dec-2-enoyl-CoA <=> (S)-Hydroxydecanoyl-CoA. (S)-Hydroxydecanoyl-CoA <=> trans-Dec-2-enoyl-CoA + H2O (R04744, EC 4.2.1.17). Catalysed by enoyl-CoA hydratase: echA8.
* trans-Oct-2-enoyl-CoA <=> (S)-3-Hydroxyoctanoyl-CoA. (S)-3-Hydroxyoctanoyl-CoA <=> trans-Oct-2-enoyl-CoA + H2O (R04746, EC 4.2.1.17). Catalysed by enoyl-CoA hydratase: echA8.
* trans-Hex-2-enoyl-CoA <=> (S)-Hydroxyhexanoyl-CoA. (S)-Hydroxyhexanoyl-CoA <=> trans-Hex-2-enoyl-CoA + H2O (R04749, EC 4.2.1.17). Catalysed by enoyl-CoA hydratase: echA8.
* 3-Oxohexanoyl-CoA <=> Butanoyl-CoA + Acetyl-CoA. Acetyl-CoA + Butanoyl-CoA <=> CoA + 3-Oxohexanoyl-CoA (R01177, EC 2.3.1.9). Catalysed by acetyl-CoA C-acetyltransferase: phbA (B840_09615).
* Crotonoyl-CoA <=> (S)-3-Hydroxybutanoyl-CoA. (S)-3-Hydroxybutanoyl-CoA <=> Crotonoyl-CoA + H2O (R03026, EC 4.2.1.150, 4.2.1.17). Catalysed by enoyl-CoA hydratase: echA8; short-chain-enoyl-CoA hydratase: B840_12210.
* Acetoacetyl-CoA <=> Acetyl-CoA. 2 Acetyl-CoA <=> CoA + Acetoacetyl-CoA (R00238, EC 2.3.1.9). Catalysed by acetyl-CoA C-acetyltransferase: phbA.
* 3-Oxopropanoate <=> 3-Hydroxypropanoate. 3-Hydroxypropanoate + NADP+ <=> 3-Oxopropanoate + NADPH + H+ (R09289, EC 1.1.1.-). Catalysed by 3-hydroxypropanoate dehydrogenase: B840_06855.
* 3-Hydroxypropionyl-CoA <=> Propenoyl-CoA. 3-Hydroxypropionyl-CoA <=> Propenoyl-CoA + H2O (R03045, EC 4.2.1.17). Catalysed by enoyl-CoA hydratase: echA8.
* Propanoyl-CoA <=> (S)-Methylmalonyl-CoA. ATP + Propanoyl-CoA + HCO3- <=> ADP + Orthophosphate + (S)-Methylmalonyl-CoA (R01859, EC 6.4.1.3). Catalysed by acetyl-CoA/propionyl-CoA/long-chain acyl-CoA carboxylase, biotin carboxylase, biotin carboxyl carrier protein: bccA2, bccA1; propionyl-CoA/long-chain acyl-CoA carboxylase carboxyl transferase subunit: accD5-1, accD5-2; acyl-CoA carboxylase epsilon subunit: B840_02580.
* 2-Oxoglutarate <=> L-Glutamate. L-Glutamate + NADP+ + H2O <=> 2-Oxoglutarate + Ammonia + NADPH + H+ (R00248, EC 1.4.1.13, 1.4.1.4). Catalysed by glutamate dehydrogenase (NADP+): gdh (B840_08015); glutamate synthase (NADPH) large chain: gltB (B840_00750); glutamate synthase (NADPH) small chain: gltD (B840_00755).
* D-Erythrose 4-phosphate + Glycerone phosphate <=> Sedoheptulose 1,7-bisphosphate. Sedoheptulose 1,7-bisphosphate <=> Glycerone phosphate + D-Erythrose 4-phosphate (R01829, EC 4.1.2.13). Catalysed by fructose-bisphosphate aldolase, class I: fda; fructose-bisphosphate aldolase, class II: fba.
* L-Methionine <=> S-Adenosyl-L-methionine. Orthophosphate + Diphosphate + S-Adenosyl-L-methionine <=> ATP + L-Methionine + H2O (R00177, EC 2.5.1.6). Catalysed by S-adenosylmethionine synthetase: metK (B840_06700).
* 5'-Methylthioadenosine <=> 5-Methylthio-D-ribose. 5'-Methylthioadenosine + H2O <=> Adenine + 5-Methylthio-D-ribose (R01401, EC 3.2.2.9). Catalysed by adenosylhomocysteine nucleosidase: B840_11390.
* 5'-Methylthioadenosine <=> S-Methyl-5-thio-D-ribose 1-phosphate. 5'-Methylthioadenosine + Orthophosphate <=> Adenine + S-Methyl-5-thio-D-ribose 1-phosphate (R01402, EC 2.4.2.28). Catalysed by purine-nucleoside/S-methyl-5'-thioadenosine phosphorylase / adenosine deaminase: B840_08325.
* Uroporphyrinogen III <=> Precorrin 2. 2 S-Adenosyl-L-methionine + Uroporphyrinogen III <=> 2 S-Adenosyl-L-homocysteine + Precorrin 2 (R03194, EC 2.1.1.107). Catalysed by uroporphyrin-III C-methyltransferase: B840_07695; uroporphyrinogen III methyltransferase / synthase: B840_01550.
* Sirohydrochlorin <=> Cobalt-sirohydrochlorin. Sirohydrochlorin + Cobalt ion <=> Cobalt-sirohydrochlorin + 2 H+ (R05807, EC 4.99.1.3). Catalysed by sirohydrochlorin cobaltochelatase: B840_11400.
* Geranylgeranyl diphosphate <=> Prephytoene diphosphate. 2 Geranylgeranyl diphosphate <=> Diphosphate + Prephytoene diphosphate (R02065, EC 2.5.1.32). Catalysed by 15-cis-phytoene synthase: crtB (B840_00355).
* Prephytoene diphosphate <=> 15-cis-Phytoene. Prephytoene diphosphate <=> Diphosphate + 15-cis-Phytoene (R04218, EC 2.5.1.32). Catalysed by 15-cis-phytoene synthase: crtB.
* Dolichyl phosphate D-mannose + [Protein]-L-serine <=> (Man)1 (Ser/Thr)1. Dolichyl phosphate D-mannose + [Protein]-L-serine <=> Dolichyl phosphate + G13027 (R07620, EC 2.4.1.109). Catalysed by dolichyl-phosphate-mannose-protein mannosyltransferase: pmt (B840_03500).
* 5-Aminopentanoate <=> 5-Oxopentanoate. 5-Aminopentanoate + 2-Oxoglutarate <=> 5-Oxopentanoate + L-Glutamate (R02274, EC 2.6.1.48). Catalysed by 4-aminobutyrate aminotransferase / (S)-3-amino-2-methylpropionate transaminase / 5-aminovalerate transaminase: gabT.
* 5-Oxopentanoate <=> Glutarate. 5-Oxopentanoate + NAD+ + H2O <=> Glutarate + NADH + H+ (R02401, EC 1.2.1.20). Catalysed by succinate-semialdehyde dehydrogenase / glutarate-semialdehyde dehydrogenase: gabD1, gabD2, gabD3.
* Precorrin 3A <=> Precorrin 3B. Precorrin 3A + Oxygen + NADH + H+ <=> Precorrin 3B + NAD+ + H2O (R05217, EC 1.14.13.83). Catalysed by precorrin-3B synthase: B840_06220.
* D-Glycerate <=> 2-Phospho-D-glycerate. D-Glycerate + ATP <=> 2-Phospho-D-glycerate + ADP (R08572, EC 2.7.1.165). Catalysed by glycerate 2-kinase: glxK (B840_08020).
* 2-Phosphoglycolate <=> Glycolate. 2-Phosphoglycolate + H2O <=> Glycolate + Orthophosphate (R01334, EC 3.1.3.18). Catalysed by phosphoglycolate phosphatase: nt5e (B840_08765).
* 3-Ketoglutaryl-[acp] methyl ester <=> 3-Hydroxyglutaryl-[acp] methyl ester. 3-Ketoglutaryl-[acp] methyl ester + NADPH + H+ <=> 3-Hydroxyglutaryl-[acp] methyl ester + NADP+ (R10116, EC 1.1.1.100). Catalysed by 3-oxoacyl-[acyl-carrier protein] reductase: fabG2.
* 3-Ketopimeloyl-[acp] methyl ester <=> 3-Hydroxypimeloyl-[acp] methyl ester. 3-Ketopimeloyl-[acp] methyl ester + NADPH + H+ <=> 3-Hydroxypimeloyl-[acp] methyl ester + NADP+ (R10120, EC 1.1.1.100). Catalysed by 3-oxoacyl-[acyl-carrier protein] reductase: fabG2.
* 2-Methoxy-6-all-trans-polyprenyl-1,4-benzoquinol <=> 5-Methoxy-2-methyl-3-(all-trans-polyprenyl)benzene-1,4-diol. S-Adenosyl-L-methionine + 2-Methoxy-6-all-trans-polyprenyl-1,4-benzoquinol <=> S-Adenosyl-L-homocysteine + 5-Methoxy-2-methyl-3-(all-trans-polyprenyl)benzene-1,4-diol (R09737, EC 2.1.1.201). Catalysed by demethylmenaquinone methyltransferase / 2-methoxy-6-polyprenyl-1,4-benzoquinol methylase: ubiE.
* UDP-glucose <=> UDP-glucuronate. UDP-glucose + H2O + 2 NAD+ <=> UDP-glucuronate + 2 NADH + 2 H+ (R00286, EC 1.1.1.22). Catalysed by UDPglucose 6-dehydrogenase: B840_11470.
* beta-D-Glucuronoside <=> D-Glucuronate. H2O + beta-D-Glucuronoside <=> D-Glucuronate + Alcohol (R01478, EC 3.2.1.31). Catalysed by beta-glucuronidase: uidA (B840_10115).
* Dimethylbenzimidazole <=> N1-(5-Phospho-alpha-D-ribosyl)-5,6-dimethylbenzimidazole. Nicotinate D-ribonucleotide + Dimethylbenzimidazole <=> Nicotinate + N1-(5-Phospho-alpha-D-ribosyl)-5,6-dimethylbenzimidazole + H+ (R04148, EC 2.4.2.21). Catalysed by nicotinate-nucleotide--dimethylbenzimidazole phosphoribosyltransferase: cobT (B840_08520).
* N1-(5-Phospho-alpha-D-ribosyl)-5,6-dimethylbenzimidazole <=> alpha-Ribazole. N1-(5-Phospho-alpha-D-ribosyl)-5,6-dimethylbenzimidazole + H2O <=> alpha-Ribazole + Orthophosphate (R04594, EC 3.1.3.73). Catalysed by ribonuclease H / adenosylcobalamin/alpha-ribazole phosphatase: B840_08750.
* trans-Cinnamate <=> cis-3-(3-Carboxyethenyl)-3,5-cyclohexadiene-1,2-diol. trans-Cinnamate + Oxygen + NADH + H+ <=> cis-3-(3-Carboxyethenyl)-3,5-cyclohexadiene-1,2-diol + NAD+ (R06783, EC 1.14.12.19). Catalysed by 3-phenylpropionate/trans-cinnamate dioxygenase ferredoxin reductase component: B840_06165; 3-phenylpropionate/trans-cinnamate dioxygenase ferredoxin component: B840_12305.
* 4-Methylbenzyl alcohol <=> p-Tolualdehyde. 4-Methylbenzyl alcohol + NAD+ <=> p-Tolualdehyde + NADH + H+ (R05282, EC 1.1.1.90). Catalysed by aryl-alcohol dehydrogenase: B840_09640.
* 2-Methylbenzyl alcohol <=> 2-Methylbenzaldehyde. 2-Methylbenzyl alcohol + NAD+ <=> 2-Methylbenzaldehyde + NADH + H+ (R05348, EC 1.1.1.90). Catalysed by aryl-alcohol dehydrogenase: B840_09640.
* 3-Methylbenzyl alcohol <=> 3-Methylbenzaldehyde. 3-Methylbenzyl alcohol + NAD+ <=> 3-Methylbenzaldehyde + NADH + H+ (R05347, EC 1.1.1.90). Catalysed by aryl-alcohol dehydrogenase: B840_09640.
* (GlcA)2 (GlcNAc)1 (S)1 <=> (GlcA)1 (GlcNAc)1 (S)1. G13040 + H2O <=> G09660 + D-Glucuronate (R07818, EC 3.2.1.31). Catalysed by beta-glucuronidase: uidA.
* L-Leucine <=> 4-Methyl-2-oxopentanoate. L-Leucine + 2-Oxoglutarate <=> 4-Methyl-2-oxopentanoate + L-Glutamate (R01090, EC 2.6.1.42). Catalysed by branched-chain amino acid aminotransferase: ilvE.
* Pyruvate <=> L-Alanine. L-Alanine + 2-Oxoglutarate <=> Pyruvate + L-Glutamate (R00258, EC 2.6.1.2). Catalysed by alanine-synthesizing transaminase: aspC (B840_11460).
* Anthraniloyl-CoA <=> 2-Methylquinolin-4-ol. Anthraniloyl-CoA + 2 Malonyl-CoA <=> 2-Methylquinolin-4-ol + 3 CO2 + 3 CoA (R12049, EC 2.3.1.-). Catalysed by acyl carrier protein: B840_08825.
* Indoleglycerol phosphate <=> Indole. Indoleglycerol phosphate <=> Indole + D-Glyceraldehyde 3-phosphate (R02340, EC 4.2.1.20). Catalysed by tryptophan synthase alpha chain: trpA; tryptophan synthase beta chain: trpB1, trpB2.
* L-2-Amino-6-oxoheptanedioate <=> meso-2,6-Diaminoheptanedioate. meso-2,6-Diaminoheptanedioate + NADP+ + H2O <=> L-2-Amino-6-oxoheptanedioate + Ammonia + NADPH + H+ (R02755, EC 1.4.1.16). Catalysed by diaminopimelate dehydrogenase: ddh (B840_10740).
* 5,10-Methylenetetrahydrofolate <=> 5-Methyltetrahydrofolate. 5-Methyltetrahydrofolate + NAD+ <=> 5,10-Methylenetetrahydrofolate + NADH + H+ (R07168, EC 1.5.1.54). Catalysed by methylenetetrahydrofolate reductase (NADH): B840_00100.
* 2-Oxo-3-hydroxy-4-phosphobutanoate <=> O-Phospho-4-hydroxy-L-threonine. O-Phospho-4-hydroxy-L-threonine + 2-Oxoglutarate <=> 2-Oxo-3-hydroxy-4-phosphobutanoate + L-Glutamate (R05085, EC 2.6.1.52). Catalysed by phosphoserine aminotransferase: serC.
* O-Phospho-L-serine <=> N-[(2S)-2-Amino-2-carboxyethyl]-L-glutamate. O-Phospho-L-serine + L-Glutamate <=> N-[(2S)-2-Amino-2-carboxyethyl]-L-glutamate + Orthophosphate (R11705, EC 2.5.1.140). Catalysed by N-(2-amino-2-carboxyethyl)-L-glutamate synthase: B840_05465.
* Thiamin monophosphate <=> Thiamine. Thiamin monophosphate + H2O <=> Thiamine + Orthophosphate (R02135, EC 3.1.3.100). Catalysed by ribosome biogenesis GTPase / thiamine phosphate phosphatase: B840_02780.
* Dethiobiotin <=> Biotin. Dethiobiotin + Sulfur donor + 2 S-Adenosyl-L-methionine + 2 e- + 2 H+ <=> Biotin + 2 L-Methionine + 2 5'-Deoxyadenosine (R01078, EC 2.8.1.6). Catalysed by biotin synthase: bioB1 (B840_00405).
* L-Threonine <=> 2-Oxobutanoate. L-Threonine <=> 2-Oxobutanoate + Ammonia (R00996, EC 4.3.1.19). Catalysed by threonine dehydratase: ilvA.
* S-Adenosyl-L-homocysteine <=> S-Ribosyl-L-homocysteine. S-Adenosyl-L-homocysteine + H2O <=> S-Ribosyl-L-homocysteine + Adenine (R00194, EC 3.2.2.9). Catalysed by adenosylhomocysteine nucleosidase: B840_11390.
* Ammonia <=> L-Glutamine. ATP + L-Glutamate + Ammonia <=> ADP + Orthophosphate + L-Glutamine (R00253, EC 6.3.1.2). Catalysed by glutamine synthetase: glnA1 (B840_08585), glnA2 (B840_08630), glnA3 (B840_08710).
* (2R)-3-Sulfolactate <=> 3-Sulfopyruvate. (2R)-3-Sulfolactate + NAD+ <=> 3-Sulfopyruvate + NADH + H+ (R07136, EC 1.1.1.37). Catalysed by malate dehydrogenase: mdh.
* O-Phospho-L-homoserine <=> L-Threonine. O-Phospho-L-homoserine + H2O <=> L-Threonine + Orthophosphate (R01466, EC 4.2.3.1). Catalysed by threonine synthase: thrC (B840_08680).
* Ascorbate <=> L-Ascorbate 6-phosphate. Protein N(pi)-phospho-L-histidine + Ascorbate <=> Protein histidine + L-Ascorbate 6-phosphate (R07671, EC 2.7.1.194). Catalysed by ascorbate PTS system EIIA or EIIAB component: B840_09325.
* D-Galacturonate <=> D-Tagaturonate (R01983, EC 5.3.1.12). Catalysed by glucuronate isomerase: uxaC.
* L-Glutamate + L-Cysteine <=> gamma-L-Glutamyl-L-cysteine. ATP + L-Glutamate + L-Cysteine <=> ADP + Orthophosphate + gamma-L-Glutamyl-L-cysteine (R00894, EC 6.3.2.2). Catalysed by glutamate---cysteine ligase / carboxylate-amine ligase: B840_02620, B840_11075.
* 1D-myo-Inositol 3-phosphate <=> myo-Inositol. 1D-myo-Inositol 3-phosphate + H2O <=> myo-Inositol + Orthophosphate (R01187, EC 3.1.3.25). Catalysed by myo-inositol-1(or 4)-monophosphatase: suhB (B840_07205), impA (B840_08075).
* alpha-D-Galactose <=> alpha-D-Galactose 1-phosphate. ATP + alpha-D-Galactose <=> ADP + alpha-D-Galactose 1-phosphate (R01092, EC 2.7.1.6). Catalysed by galactokinase: galK (B840_08730).
* 1-Acyl-sn-glycerol 3-phosphate <=> Phosphatidate. Phosphatidate + CoA <=> 1-Acyl-sn-glycerol 3-phosphate + Acyl-CoA (R02241, EC 2.3.1.51). Catalysed by 1-acyl-sn-glycerol-3-phosphate acyltransferase: plsC (B840_08450).
* 1,2-Diacyl-sn-glycerol <=> Triacylglycerol. Triacylglycerol + CoA <=> 1,2-Diacyl-sn-glycerol + Acyl-CoA (R02251, EC 2.3.1.20). Catalysed by diacylglycerol O-acyltransferase / trehalose O-mycolyltransferase / mycolyltransferase Ag85: B840_11665.
* (S)-1-Pyrroline-5-carboxylate <=> L-Proline. L-Proline + NAD+ <=> (S)-1-Pyrroline-5-carboxylate + NADH + H+ (R01248, EC 1.5.1.2). Catalysed by pyrroline-5-carboxylate reductase: proC.
* Benzyl alcohol <=> Benzaldehyde. Benzyl alcohol + NAD+ <=> Benzaldehyde + NADH + H+ (R01763, EC 1.1.1.90). Catalysed by aryl-alcohol dehydrogenase: B840_09640.
* Phosphatidate <=> CDP-diacylglycerol. CTP + Phosphatidate <=> Diphosphate + CDP-diacylglycerol (R01799, EC 2.7.7.41). Catalysed by phosphatidate cytidylyltransferase: cdsA (B840_07785).
* Fe-coproporphyrin III <=> Heme. Fe-coproporphyrin III + 2 S-Adenosyl-L-methionine <=> Heme + 2 CO2 + 2 5'-Deoxyadenosine + 2 L-Methionine (R12002, EC 1.3.98.6). Catalysed by AdoMet-dependent heme synthase: B840_07940.
* L-Arogenate <=> L-Phenylalanine. L-Arogenate <=> L-Phenylalanine + H2O + CO2 (R00691, EC 4.2.1.51). Catalysed by prephenate dehydratase: pheA.
* Nitrate <=> Nitrite. Nitrate + Hydroquinone <=> Nitrite + Quinone + H2O (R09497, EC 1.7.5.1). Catalysed by nitrate reductase / nitrite oxidoreductase, alpha subunit: narG; nitrate reductase / nitrite oxidoreductase, beta subunit: narH; nitrate reductase gamma subunit: B840_04955.
* Hexadecanoic acid <=> Palmitoyl-CoA. ATP + Hexadecanoic acid + CoA <=> AMP + Palmitoyl-CoA + Diphosphate (R01280, EC 6.2.1.3). Catalysed by long-chain-fatty-acid---CoA ligase: B840_01470, fadD15 (B840_09185).
* D-Ribose 5-phosphate <=> 5-Phospho-alpha-D-ribose 1-diphosphate. ATP + D-Ribose 5-phosphate <=> AMP + 5-Phospho-alpha-D-ribose 1-diphosphate (R01049, EC 2.7.6.1). Catalysed by ribose-phosphate pyrophosphokinase: prs (B840_03735).
* Thiosulfate <=> Sulfate. Thiosulfate + 5 H2O + 8 Ferricytochrome c <=> 2 Sulfate + 8 Ferrocytochrome c + 10 H+ (R10151). Catalysed by S-sulfosulfanyl-L-cysteine sulfohydrolase: B840_04075.
* D-Ribose 5-phosphate + D-Glyceraldehyde 3-phosphate + L-Glutamine <=> Pyridoxal phosphate. D-Ribose 5-phosphate + D-Glyceraldehyde 3-phosphate + L-Glutamine <=> Pyridoxal phosphate + L-Glutamate + 3 H2O + Orthophosphate (R10089, EC 4.3.3.6). Catalysed by pyridoxal 5'-phosphate synthase pdxS subunit: pdxS (B840_09720); pyridoxal 5'-phosphate synthase pdxT subunit: pdxT (B840_09725).
* 2-Oxoadipate <=> Glutaryl-CoA. 2-Oxoadipate + CoA + NAD+ <=> Glutaryl-CoA + CO2 + NADH + H+ (R01933, EC 1.2.1.-). Catalysed by dihydrolipoyl dehydrogenase: lpd.
* Malonyl-[acyl-carrier protein] + Hexadecanoyl-[acp] <=> 3-Oxostearoyl-[acp]. Hexadecanoyl-[acp] + Malonyl-[acyl-carrier protein] <=> 3-Oxostearoyl-[acp] + Acyl-carrier protein + CO2 (R07762, EC 2.3.1.-). Catalysed by fatty acid synthase, bacteria type: B840_01450, fasB.
* 3-Oxostearoyl-[acp] <=> (3R)-3-Hydroxyoctadecanoyl-[acyl-carrier protein]. 3-Oxostearoyl-[acp] + NADPH + H+ <=> (3R)-3-Hydroxyoctadecanoyl-[acyl-carrier protein] + NADP+ (R07763, EC 1.1.1.100, 2.3.1.-). Catalysed by 3-oxoacyl-[acyl-carrier protein] reductase: fabG2; fatty acid synthase, bacteria type: B840_01450, fasB.
* (3R)-3-Hydroxyoctadecanoyl-[acyl-carrier protein] <=> (2E)-Octadecenoyl-[acp]. (3R)-3-Hydroxyoctadecanoyl-[acyl-carrier protein] <=> (2E)-Octadecenoyl-[acp] + H2O (R07764, EC 2.3.1.-). Catalysed by fatty acid synthase, bacteria type: B840_01450, fasB.
* (2E)-Octadecenoyl-[acp] <=> Octadecanoyl-[acyl-carrier protein]. (2E)-Octadecenoyl-[acp] + NADH + H+ <=> Octadecanoyl-[acyl-carrier protein] + NAD+ (R07765, EC 2.3.1.-). Catalysed by fatty acid synthase, bacteria type: B840_01450, fasB.
* Octanoic acid <=> [Lipoyl-carrier protein E2]-N6-octanoyl-L-lysine. ATP + Octanoic acid + Lipoyl-carrier protein E2 <=> [Lipoyl-carrier protein E2]-N6-octanoyl-L-lysine + AMP + Diphosphate (R12429, EC 6.3.1.20). Catalysed by lipoate---protein ligase: B840_04330.
* Retinol <=> Retinal. Retinol + NAD+ <=> Retinal + NADH + H+ (R02124, EC 1.1.1.1). Catalysed by alcohol dehydrogenase, propanol-preferring: B840_00440, adhA (B840_04155), B840_09775, adh (B840_10025).
* CoA <=> Acyl-carrier protein. CoA + Apo-[acyl-carrier protein] <=> Adenosine 3',5'-bisphosphate + Acyl-carrier protein (R01625, EC 2.7.8.7). Catalysed by holo-[acyl-carrier protein] synthase: acpS (B840_10185); enterobactin synthetase component D / holo-[acyl-carrier protein] synthase: B840_07615.
* Hexadecanoyl-[acp] <=> Palmitoyl-CoA. Hexadecanoyl-[acp] + CoA <=> Palmitoyl-CoA + Acyl-carrier protein (R10700, EC 2.3.1.-). Catalysed by fatty acid synthase, bacteria type: B840_01450, fasB.
* Acetoacetyl-CoA <=> Acetoacetate. Succinyl-CoA + Acetoacetate <=> Succinate + Acetoacetyl-CoA (R00410, EC 2.8.3.5). Catalysed by 3-oxoacid CoA-transferase subunit A: scoA (B840_09605); 3-oxoacid CoA-transferase subunit B: scoB (B840_09600).
* Acetoacetyl-CoA <=> (S)-3-Hydroxybutanoyl-CoA. (S)-3-Hydroxybutanoyl-CoA + NADP+ <=> Acetoacetyl-CoA + NADPH + H+ (R01976, EC 1.1.1.157). Catalysed by 3-hydroxybutyryl-CoA dehydrogenase: B840_12215.
* 3-Oxopropanoate <=> beta-Alanine. beta-Alanine + 2-Oxoglutarate <=> 3-Oxopropanoate + L-Glutamate (R00908, EC 2.6.1.19). Catalysed by 4-aminobutyrate aminotransferase / (S)-3-amino-2-methylpropionate transaminase / 5-aminovalerate transaminase: gabT.

The pathway described above: Metabolic pathways - Corynebacterium marinum
KEGG pathway cmq01100
